A KEGG organism pathway
Organism: Nitratifractor salsuginis (Prokaryotes > Bacteria > Campylobacterota > Nitratifractor) (part 5 of 5)
Genes are placed on KEGG's reference pathway by orthology. The organism may not use every step.

Further reactions
dADP <=> dAMP. ATP + dAMP <=> ADP + dADP (R01547, EC 2.7.4.3). Catalysed by adenylate kinase: Nitsa_0905.
dAMP <=> Deoxyadenosine. dAMP + H2O <=> Deoxyadenosine + Orthophosphate (R02088, EC 3.1.3.5). Catalysed by 5'-nucleotidase: Nitsa_0530; 5'/3'-nucleotidase: 5'-nucleotidase.
Methanethiol <=> Dimethyl sulfide. S-Adenosyl-L-methionine + Methanethiol <=> S-Adenosyl-L-homocysteine + Dimethyl sulfide (R11546, EC 2.1.1.334). Catalysed by methanethiol S-methyltransferase: Nitsa_1478.
1-(5'-Phosphoribosyl)-5-amino-4-imidazolecarboxamide <=> 5-Amino-4-imidazolecarboxyamide. 1-(5'-Phosphoribosyl)-5-amino-4-imidazolecarboxamide + Diphosphate <=> 5-Amino-4-imidazolecarboxyamide + 5-Phospho-alpha-D-ribose 1-diphosphate (R04378, EC 2.4.2.7). Catalysed by adenine phosphoribosyltransferase: Nitsa_1095.
Dimethylallyl diphosphate <=> tRNA containing 6-isopentenyladenosine. Dimethylallyl diphosphate + tRNA adenine <=> Diphosphate + tRNA containing 6-isopentenyladenosine (R01122, EC 2.5.1.75). Catalysed by tRNA dimethylallyltransferase: Nitsa_0172.
2-Oxobutanoate <=> Propanoyl-CoA. 2 Oxidized ferredoxin + 2-Oxobutanoate + CoA <=> 2 Reduced ferredoxin + Propanoyl-CoA + CO2 + 2 H+ (R01199, EC 1.2.7.1). Catalysed by pyruvate ferredoxin oxidoreductase alpha subunit: Nitsa_1748; pyruvate ferredoxin oxidoreductase beta subunit: Nitsa_1747; pyruvate ferredoxin oxidoreductase delta subunit: Nitsa_1749; pyruvate ferredoxin oxidoreductase gamma subunit: Nitsa_1750.
D-Fructose 1-phosphate <=> Glycerone phosphate. D-Fructose 1-phosphate <=> Glycerone phosphate + D-Glyceraldehyde (R02568, EC 4.1.2.13). Catalysed by fructose-bisphosphate aldolase, class II: Nitsa_1365; fructose-bisphosphate aldolase / 6-deoxy-5-ketofructose 1-phosphate synthase: Nitsa_0969.
D-Fructose 1-phosphate <=> 6-Deoxy-5-ketofructose 1-phosphate. Methylglyoxal + D-Fructose 1-phosphate <=> D-Glyceraldehyde + 6-Deoxy-5-ketofructose 1-phosphate (R10050, EC 2.2.1.11). Catalysed by fructose-bisphosphate aldolase / 6-deoxy-5-ketofructose 1-phosphate synthase: Nitsa_0969.
CTP <=> CMP. CTP + H2O <=> CMP + Diphosphate (R00515, EC 3.6.1.-). Catalysed by nucleoside triphosphate pyrophosphatase: Nitsa_1573.
CMP <=> Cytidine. CMP + H2O <=> Cytidine + Orthophosphate (R00511, EC 3.1.3.5). Catalysed by 5'-nucleotidase: Nitsa_0530; 5'/3'-nucleotidase: 5'-nucleotidase.
CTP <=> dCTP. dCTP + Thioredoxin disulfide + H2O <=> CTP + Thioredoxin (R02022, EC 1.17.4.2). Catalysed by ribonucleoside-triphosphate reductase (thioredoxin): Nitsa_1370.
dCTP <=> dUTP. dCTP + H2O <=> dUTP + Ammonia (R02325, EC 3.5.4.13). Catalysed by dCTP deaminase: Nitsa_2002.
dUTP <=> UTP. dUTP + Thioredoxin disulfide + H2O <=> UTP + Thioredoxin (R02023, EC 1.17.4.2). Catalysed by ribonucleoside-triphosphate reductase (thioredoxin): Nitsa_1370.
dUDP <=> dUMP. ATP + dUMP <=> ADP + dUDP (R02098, EC 2.7.4.9). Catalysed by dTMP kinase: Nitsa_0949.
Glutaconyl-1-CoA <=> Crotonoyl-CoA. Glutaconyl-1-CoA <=> Crotonoyl-CoA + CO2 (R03028, EC 1.3.8.6, 7.2.4.5). Catalysed by carboxybiotin decarboxylase: Nitsa_1255.
L-Serine <=> D-Serine (R00589, EC 5.1.1.10). Catalysed by amino-acid racemase: Nitsa_1333.
L-Serine <=> 5,10-Methylenetetrahydromethanopterin. L-Serine + 5,6,7,8-Tetrahydromethanopterin <=> 5,10-Methylenetetrahydromethanopterin + Glycine + H2O (R09099, EC 2.1.2.1). Catalysed by glycine hydroxymethyltransferase: Nitsa_1656.
Uroporphyrinogen I <=> Coproporphyrinogen I. Uroporphyrinogen I <=> Coproporphyrinogen I + 4 CO2 (R04972, EC 4.1.1.37). Catalysed by uroporphyrinogen decarboxylase: Nitsa_1010.
Hydroxyproline <=> L-1-Pyrroline-3-hydroxy-5-carboxylate. Hydroxyproline + NAD+ <=> L-1-Pyrroline-3-hydroxy-5-carboxylate + NADH + H+ (R03291, EC 1.5.1.2). Catalysed by pyrroline-5-carboxylate reductase: Nitsa_0374.
Hydroxyproline <=> L-1-Pyrroline-3-hydroxy-5-carboxylate. Hydroxyproline + NADP+ <=> L-1-Pyrroline-3-hydroxy-5-carboxylate + NADPH + H+ (R03293, EC 1.5.1.2). Catalysed by pyrroline-5-carboxylate reductase: Nitsa_0374.
alpha-D-Ribose 1-phosphate <=> D-Ribose 5-phosphate (R01057, EC 5.4.2.2). Catalysed by phosphoglucomutase: Nitsa_1006.
UMP <=> UTP. UTP + H2O <=> UMP + Diphosphate (R00662, EC 3.6.1.-). Catalysed by nucleoside triphosphate pyrophosphatase: Nitsa_1573.
UMP <=> Uridine. UMP + H2O <=> Uridine + Orthophosphate (R00963, EC 3.1.3.5). Catalysed by 5'-nucleotidase: Nitsa_0530; 5'/3'-nucleotidase: 5'-nucleotidase.
UMP <=> Uracil. UMP + Diphosphate <=> Uracil + 5-Phospho-alpha-D-ribose 1-diphosphate (R00966, EC 2.4.2.9). Catalysed by uracil phosphoribosyltransferase: Nitsa_0907.
Thiamin diphosphate <=> Thiamin triphosphate. Thiamin diphosphate + ADP <=> Thiamin triphosphate + AMP (R11319, EC 2.7.4.3). Catalysed by adenylate kinase: Nitsa_0905.
Inositol 1-phosphate <=> myo-Inositol. Inositol 1-phosphate + H2O <=> myo-Inositol + Orthophosphate (R01185, EC 3.1.3.25). Catalysed by myo-inositol-1(or 4)-monophosphatase: Nitsa_1449, Nitsa_2085.
2-Polyprenyl-6-methoxy-1,4-benzoquinone <=> 2-Polyprenyl-3-methyl-6-methoxy-1,4-benzoquinone. 2-Polyprenyl-6-methoxy-1,4-benzoquinone + S-Adenosyl-L-methionine <=> 2-Polyprenyl-3-methyl-6-methoxy-1,4-benzoquinone + S-Adenosyl-L-homocysteine (R08774). Catalysed by demethylmenaquinone methyltransferase / 2-methoxy-6-polyprenyl-1,4-benzoquinol methylase: Nitsa_1694.
Links Ubiquinol and Ubiquinone. 2 Ubiquinol + Oxygen + 4 H+ <=> 2 Ubiquinone + 2 H2O + 4 H+ (R11325, EC 7.1.1.7). Catalysed by cytochrome bd ubiquinol oxidase subunit I: Nitsa_0601; cytochrome bd ubiquinol oxidase subunit II: Nitsa_0600.
Carboxynorspermidine <=> Norspermidine. Carboxynorspermidine <=> Norspermidine + CO2 (R09082, EC 4.1.1.96). Catalysed by carboxynorspermidine decarboxylase: Nitsa_0928.
meso-2,6-Diaminoheptanedioate <=> UDP-N-acetylmuramoyl-L-alanyl-gamma-D-glutamyl-meso-2,6-diaminopimelate. ATP + UDP-N-acetylmuramoyl-L-alanyl-D-glutamate + meso-2,6-Diaminoheptanedioate <=> ADP + Orthophosphate + UDP-N-acetylmuramoyl-L-alanyl-gamma-D-glutamyl-meso-2,6-diaminopimelate (R02788, EC 6.3.2.13). Catalysed by UDP-N-acetylmuramoyl-L-alanyl-D-glutamate--2,6-diaminopimelate ligase: Nitsa_0126.
UDP-N-acetylmuramoyl-L-alanyl-gamma-D-glutamyl-meso-2,6-diaminopimelate <=> UDP-N-acetylmuramoyl-L-alanyl-D-glutamyl-6-carboxy-L-lysyl-D-alanyl-D-alanine. ATP + UDP-N-acetylmuramoyl-L-alanyl-gamma-D-glutamyl-meso-2,6-diaminopimelate + D-Alanyl-D-alanine <=> ADP + Orthophosphate + UDP-N-acetylmuramoyl-L-alanyl-D-glutamyl-6-carboxy-L-lysyl-D-alanyl-D-alanine (R04617, EC 6.3.2.10). Catalysed by UDP-N-acetylmuramoyl-tripeptide--D-alanyl-D-alanine ligase: Nitsa_1454.
UDP-N-acetylmuramoyl-L-alanyl-D-glutamyl-6-carboxy-L-lysyl-D-alanyl-D-alanine <=> Undecaprenyl-diphospho-N-acetylmuramoyl-L-alanyl-D-glutamyl-meso-2,6-diaminopimeloyl-D-alanyl-D-alanine. UDP-N-acetylmuramoyl-L-alanyl-D-glutamyl-6-carboxy-L-lysyl-D-alanyl-D-alanine + di-trans,poly-cis-Undecaprenyl phosphate <=> UMP + Undecaprenyl-diphospho-N-acetylmuramoyl-L-alanyl-D-glutamyl-meso-2,6-diaminopimeloyl-D-alanyl-D-alanine (R05630, EC 2.7.8.13). Catalysed by phospho-N-acetylmuramoyl-pentapeptide-transferase: Nitsa_0487.
Undecaprenyl-diphospho-N-acetylmuramoyl-L-alanyl-D-glutamyl-meso-2,6-diaminopimeloyl-D-alanyl-D-alanine <=> Undecaprenyl-diphospho-N-acetylmuramoyl-(N-acetylglucosamine)-L-alanyl-D-glutamyl-meso-2,6-diaminopimeloyl-D-alanyl-D-alanine. Undecaprenyl-diphospho-N-acetylmuramoyl-L-alanyl-D-glutamyl-meso-2,6-diaminopimeloyl-D-alanyl-D-alanine + UDP-N-acetyl-alpha-D-glucosamine <=> Undecaprenyl-diphospho-N-acetylmuramoyl-(N-acetylglucosamine)-L-alanyl-D-glutamyl-meso-2,6-diaminopimeloyl-D-alanyl-D-alanine + UDP (R05032, EC 2.4.1.227). Catalysed by UDP-N-acetylglucosamine--N-acetylmuramyl-(pentapeptide) pyrophosphoryl-undecaprenol N-acetylglucosamine transferase: Nitsa_1578.
3-Hydroxyanthranilate <=> Cinnavalininate. 2 3-Hydroxyanthranilate + 4 Oxygen <=> Cinnavalininate + 2 Superoxide + 2 Hydrogen peroxide + 2 H+ (R02670, EC 1.11.1.21). Catalysed by catalase-peroxidase: Nitsa_0184.
Nicotinate D-ribonucleotide <=> Nicotinate D-ribonucleoside. Nicotinate D-ribonucleotide + H2O <=> Nicotinate D-ribonucleoside + Orthophosphate (R03346, EC 3.1.3.5). Catalysed by 5'-nucleotidase: Nitsa_0530; 5'/3'-nucleotidase: 5'-nucleotidase.
NAD+ <=> NADP+. ATP + NAD+ <=> ADP + NADP+ (R00104, EC 2.7.1.23). Catalysed by NAD+ kinase: Nitsa_1138.
NAD+ <=> Nicotinamide. NAD+ + Histone N6-acetyl-L-lysine + H2O <=> Nicotinamide + Histone-L-lysine + O-Acetyl-ADP-ribose + H+ (R10633, EC 2.3.1.286). Catalysed by NAD-dependent protein deacetylase/lipoamidase: Nitsa_0870.
NAD+ <=> Nicotinamide. NAD+ + Protein N6-acetyl-L-lysine + H2O <=> Nicotinamide + Protein lysine + O-Acetyl-ADP-ribose + H+ (R10634, EC 2.3.1.286). Catalysed by NAD-dependent protein deacetylase/lipoamidase: Nitsa_0870.
dGDP <=> dGTP. dGTP + Pyruvate <=> dGDP + Phosphoenolpyruvate (R01858, EC 2.7.1.40). Catalysed by pyruvate kinase: Nitsa_1913.
dGDP <=> dGMP. ATP + dGMP <=> ADP + dGDP (R02090, EC 2.7.4.8). Catalysed by guanylate kinase: Nitsa_0177.
L-Alanine <=> D-Alanine (R00401, EC 5.1.1.1). Catalysed by alanine racemase: Nitsa_0213.
Formate <=> CO2. Formate + NAD+ <=> H+ + CO2 + NADH (R00519, EC 1.17.1.9). Catalysed by formate dehydrogenase major subunit: Nitsa_0660.
L-Arginine <=> D-Arginine (R00567, EC 5.1.1.10). Catalysed by amino-acid racemase: Nitsa_1333.
Indole <=> L-Tryptophan. L-Serine + Indole <=> L-Tryptophan + H2O (R00674, EC 4.2.1.20). Catalysed by tryptophan synthase alpha chain: Nitsa_0248; tryptophan synthase beta chain: Nitsa_0611, Nitsa_1078.
O-Phospho-L-serine <=> L-Cysteine. O-Phospho-L-serine + Hydrogen sulfide <=> L-Cysteine + Orthophosphate (R07274, EC 2.5.1.47). Catalysed by cysteine synthase: Nitsa_0153.
dTTP <=> dTMP. dTTP + H2O <=> dTMP + Diphosphate (R11323, EC 3.6.1.-). Catalysed by nucleoside triphosphate pyrophosphatase: Nitsa_1573.
Thymidine <=> dTMP. dTMP + H2O <=> Thymidine + Orthophosphate (R01569, EC 3.1.3.5). Catalysed by 5'-nucleotidase: Nitsa_0530; 5'/3'-nucleotidase: 5'-nucleotidase.
7,8-Diaminononanoate <=> 8-Amino-7-(carboxyamino)nonanoate. 7,8-Diaminononanoate + CO2 <=> 8-Amino-7-(carboxyamino)nonanoate (R12933, EC 6.3.3.3). Catalysed by dethiobiotin synthetase: Nitsa_0284.
Biotin <=> Biotinyl-5'-AMP. ATP + Biotin <=> Diphosphate + Biotinyl-5'-AMP (R01074, EC 6.3.4.15). Catalysed by BirA family transcriptional regulator, biotin operon repressor / biotin---[acetyl-CoA-carboxylase] ligase: Nitsa_0439.
Biotinyl-5'-AMP <=> Holo-[carboxylase]. Biotinyl-5'-AMP + Apo-[carboxylase] <=> AMP + Holo-[carboxylase] (R05145, EC 6.3.4.15). Catalysed by BirA family transcriptional regulator, biotin operon repressor / biotin---[acetyl-CoA-carboxylase] ligase: Nitsa_0439.
HCO3- <=> CO2. HCO3- + H+ <=> CO2 + H2O (R10092, EC 4.2.1.1). Catalysed by carbonic anhydrase: Nitsa_0154, Nitsa_0766.
Maltose <=> D-Glucose. Amylose + n D-Glucose <=> n Maltose (R05196, EC 2.4.1.25). Catalysed by 4-alpha-glucanotransferase: Nitsa_0989.
Reduced FMN <=> Prenylated FMNH2. Dimethylallyl phosphate + Reduced FMN <=> Prenylated FMNH2 + Orthophosphate (R11225, EC 2.5.1.129). Catalysed by flavin prenyltransferase: Nitsa_0952.
Molybdoenzyme molybdenum cofactor <=> Guanylyl molybdenum cofactor. Molybdoenzyme molybdenum cofactor + GTP <=> Guanylyl molybdenum cofactor + Diphosphate (R11581, EC 2.7.7.77). Catalysed by molybdenum cofactor guanylyltransferase: Nitsa_0016.
Propanoate <=> Propanoyl-CoA. ATP + Propanoate + CoA <=> AMP + Diphosphate + Propanoyl-CoA (R00925, EC 6.2.1.1). Catalysed by acetyl-CoA synthetase: Nitsa_1064.
Propanoate <=> Propanoyl phosphate. ATP + Propanoate <=> ADP + Propanoyl phosphate (R01353, EC 2.7.2.1). Catalysed by acetate kinase: Nitsa_0758.
D-Tagatose 6-phosphate <=> D-Tagatose 1,6-bisphosphate. D-Tagatose 6-phosphate + ATP <=> D-Tagatose 1,6-bisphosphate + ADP (R03236, EC 2.7.1.11). Catalysed by 6-phosphofructokinase 1: Nitsa_1009.
D-Tagatose 6-phosphate <=> D-Tagatose 1,6-bisphosphate. CTP + D-Tagatose 6-phosphate <=> CDP + D-Tagatose 1,6-bisphosphate (R03237, EC 2.7.1.11). Catalysed by 6-phosphofructokinase 1: Nitsa_1009.
D-Tagatose 6-phosphate <=> D-Tagatose 1,6-bisphosphate. UTP + D-Tagatose 6-phosphate <=> UDP + D-Tagatose 1,6-bisphosphate (R03238, EC 2.7.1.11). Catalysed by 6-phosphofructokinase 1: Nitsa_1009.
D-Tagatose 6-phosphate <=> D-Tagatose 1,6-bisphosphate. ITP + D-Tagatose 6-phosphate <=> IDP + D-Tagatose 1,6-bisphosphate (R03239, EC 2.7.1.11). Catalysed by 6-phosphofructokinase 1: Nitsa_1009.
myo-Inositol 4-phosphate <=> myo-Inositol. myo-Inositol 4-phosphate + H2O <=> myo-Inositol + Orthophosphate (R01186, EC 3.1.3.25). Catalysed by myo-inositol-1(or 4)-monophosphatase: Nitsa_1449, Nitsa_2085.
Agmatine <=> N-Carbamoylputrescine. Agmatine + H2O <=> N-Carbamoylputrescine + Ammonia (R01416, EC 3.5.3.12). Catalysed by agmatine deiminase: Nitsa_0211, Nitsa_0838.
N-Carbamoylputrescine <=> Putrescine. N-Carbamoylputrescine + H2O <=> Putrescine + CO2 + Ammonia (R01152, EC 3.5.1.53). Catalysed by N-carbamoylputrescine amidase: Nitsa_0208.
Carboxyspermidine <=> Spermidine. Carboxyspermidine <=> Spermidine + CO2 (R09081, EC 4.1.1.96). Catalysed by carboxynorspermidine decarboxylase: Nitsa_0928.
Agmatine <=> N1-[(S)-3-amino-3-carboxypropyl]agmatine. N1-[(S)-3-amino-3-carboxypropyl]agmatine + NADP+ + H2O <=> Agmatine + L-Aspartate 4-semialdehyde + NADPH + H+ (R13291, EC 1.5.1.55). Catalysed by carboxyaminopropylagmatine dehydrogenase: Nitsa_1494.
3'-Phosphoadenylyl sulfate <=> Adenylyl sulfate. 3'-Phosphoadenylyl sulfate + H2O <=> Adenylyl sulfate + Orthophosphate (R00508, EC 3.1.3.7). Catalysed by bifunctional oligoribonuclease and PAP phosphatase NrnA: Nitsa_1903.
sn-Glycerol 3-phosphate <=> Glycerone phosphate. sn-Glycerol 3-phosphate + NAD+ <=> Glycerone phosphate + NADH + H+ (R00842, EC 1.1.1.94). Catalysed by glycerol-3-phosphate dehydrogenase (NAD(P)+): Nitsa_0710.
sn-Glycerol 3-phosphate <=> Glycerone phosphate. sn-Glycerol 3-phosphate + NADP+ <=> Glycerone phosphate + NADPH + H+ (R00844, EC 1.1.1.94). Catalysed by glycerol-3-phosphate dehydrogenase (NAD(P)+): Nitsa_0710.
sn-Glycerol 3-phosphate <=> 1-Acyl-sn-glycerol 3-phosphate. Acyl phosphate + sn-Glycerol 3-phosphate <=> 1-Acyl-sn-glycerol 3-phosphate + Orthophosphate (R12241, EC 2.3.1.275). Catalysed by acyl phosphate:glycerol-3-phosphate acyltransferase: Nitsa_1906.
1,2-Diacyl-sn-glycerol <=> Phosphatidate. ATP + 1,2-Diacyl-sn-glycerol <=> ADP + Phosphatidate (R02240, EC 2.7.1.107). Catalysed by diacylglycerol kinase (ATP): Nitsa_0426.
1-Aminocyclopropane-1-carboxylate <=> 2-Oxobutanoate. 1-Aminocyclopropane-1-carboxylate + H2O <=> 2-Oxobutanoate + Ammonia (R00997, EC 3.5.99.7). Catalysed by 1-aminocyclopropane-1-carboxylate deaminase: Nitsa_1363.
Taurocholate <=> Cholic acid. Taurocholate + H2O <=> Cholic acid + Taurine (R02797, EC 3.5.1.24). Catalysed by choloylglycine hydrolase: Nitsa_1273.
Glycocholate <=> Cholic acid. Glycocholate + H2O <=> Cholic acid + Glycine (R05835, EC 3.5.1.24). Catalysed by choloylglycine hydrolase: Nitsa_1273.
CDP-diacylglycerol <=> Phosphatidylglycerophosphate. CDP-diacylglycerol + sn-Glycerol 3-phosphate <=> CMP + Phosphatidylglycerophosphate (R01801, EC 2.7.8.5). Catalysed by CDP-diacylglycerol---glycerol-3-phosphate 3-phosphatidyltransferase: Nitsa_0917.
Phosphatidylglycerophosphate <=> Phosphatidylglycerol. Phosphatidylglycerophosphate + H2O <=> Phosphatidylglycerol + Orthophosphate (R02029, EC 3.1.3.27). Catalysed by phosphatidylglycerophosphatase A: Nitsa_1668.
D-Glucose 6-phosphate <=> D-Fructose 6-phosphate (R00771, EC 5.3.1.9). Catalysed by glucose-6-phosphate isomerase: Nitsa_1007.
Glutathione <=> Cys-Gly. Glutathione + H2O <=> Cys-Gly + L-Glutamate (R00494, EC 3.4.19.13). Catalysed by gamma-glutamyltranspeptidase / glutathione hydrolase: Nitsa_0686.
Cys-Gly <=> Glycine + L-Cysteine. Cys-Gly + H2O <=> L-Cysteine + Glycine (R00899, EC 3.4.11.1, 3.4.13.-). Catalysed by leucyl aminopeptidase: Nitsa_0609; dipeptidase D: Nitsa_0406.
Glutathione <=> (5-L-Glutamyl)-L-amino acid. Glutathione + L-Amino acid <=> Cys-Gly + (5-L-Glutamyl)-L-amino acid (R01262, EC 2.3.2.2). Catalysed by gamma-glutamyltranspeptidase / glutathione hydrolase: Nitsa_0686.
R-S-Glutathione <=> R-S-Cysteinylglycine. R-S-Glutathione + H2O <=> R-S-Cysteinylglycine + L-Glutamate (R03916, EC 2.3.2.2). Catalysed by gamma-glutamyltranspeptidase / glutathione hydrolase: Nitsa_0686.
R-S-Cysteinylglycine <=> S-Substituted L-cysteine. R-S-Cysteinylglycine + H2O <=> S-Substituted L-cysteine + Glycine (R04951, EC 3.4.11.1, 3.4.13.-). Catalysed by leucyl aminopeptidase: Nitsa_0609; dipeptidase D: Nitsa_0406.
Nitroalkane <=> Nitrite. Ethylnitronate + Oxygen + Reduced FMN <=> Acetaldehyde + Nitrite + FMN + H2O (R00025, EC 1.13.12.16). Catalysed by nitronate monooxygenase: Nitsa_0864.
L-Asparagine <=> L-Aspartate. L-Asparagine + H2O <=> L-Aspartate + Ammonia (R00485, EC 3.5.1.1). Catalysed by L-asparaginase: Nitsa_1342.
L-Asparagine <=> L-Aspartate. ATP + L-Aspartate + L-Glutamine + H2O <=> AMP + Diphosphate + L-Asparagine + L-Glutamate (R00578, EC 6.3.5.4). Catalysed by asparagine synthase (glutamine-hydrolysing): Nitsa_2058.
ITP <=> IMP. ITP + H2O <=> IMP + Diphosphate (R00720, EC 3.6.1.66). Catalysed by XTP/dITP diphosphohydrolase: Nitsa_1950.
ITP <=> IDP. ATP + IDP <=> ADP + ITP (R00722, EC 2.7.4.6). Catalysed by nucleoside-diphosphate kinase: Nitsa_0300.
O-Acetyl-L-homoserine <=> L-Homocysteine. O-Acetyl-L-homoserine + Hydrogen sulfide <=> L-Homocysteine + Acetate (R01287, EC 2.5.1.49). Catalysed by O-acetylhomoserine (thiol)-lyase: Nitsa_0427.
2-Oxosuccinamate <=> Oxaloacetate. 2-Oxosuccinamate + H2O <=> Oxaloacetate + Ammonia (R00348, EC 3.5.1.3). Catalysed by omega-amidase: Nitsa_0020.
Acyl-[acyl-carrier protein] <=> trans-2,3-Dehydroacyl-[acyl-carrier protein]. Acyl-[acyl-carrier protein] + NADP+ <=> trans-2,3-Dehydroacyl-[acyl-carrier protein] + NADPH + H+ (R01404, EC 1.3.1.10). Catalysed by enoyl-[acyl-carrier protein] reductase I: Nitsa_1135.
Deoxycytidine <=> dCMP. dCMP + H2O <=> Deoxycytidine + Orthophosphate (R01664, EC 3.1.3.5). Catalysed by 5'-nucleotidase: Nitsa_0530; 5'/3'-nucleotidase: 5'-nucleotidase.
(R)-S-Lactoylglutathione <=> (R)-Lactate. (R)-S-Lactoylglutathione + H2O <=> Glutathione + (R)-Lactate (R01736, EC 3.1.2.6). Catalysed by hydroxyacylglutathione hydrolase: Nitsa_0393.
O-Acetyl-L-homoserine <=> L-Homoserine. Acetyl-CoA + L-Homoserine <=> CoA + O-Acetyl-L-homoserine (R01776, EC 2.3.1.31). Catalysed by homoserine O-acetyltransferase/O-succinyltransferase: Nitsa_0428.
O-Acetyl-L-homoserine <=> L-Homocysteine. O-Acetyl-L-homoserine + Thiosulfate + Thioredoxin + H+ <=> L-Homocysteine + Sulfite + Thioredoxin disulfide + Acetate (R02026). Catalysed by O-acetylhomoserine (thiol)-lyase: Nitsa_0427.
Nicotinamide-beta-riboside <=> Nicotinamide D-ribonucleotide. Nicotinamide D-ribonucleotide + H2O <=> Nicotinamide-beta-riboside + Orthophosphate (R02323, EC 3.1.3.5). Catalysed by 5'-nucleotidase: Nitsa_0530; 5'/3'-nucleotidase: 5'-nucleotidase.
Nicotinamide D-ribonucleotide <=> NAD+. ATP + Nicotinamide D-ribonucleotide <=> Diphosphate + NAD+ (R00137, EC 2.7.7.18). Catalysed by nicotinate-nucleotide adenylyltransferase: Nitsa_0186.
Nicotinamide D-ribonucleotide <=> Nicotinate D-ribonucleotide. Nicotinamide D-ribonucleotide + H2O <=> Nicotinate D-ribonucleotide + Ammonia (R02322, EC 3.5.1.42). Catalysed by nicotinamide-nucleotide amidase: Nitsa_0626.
Deoxyuridine <=> dUMP. dUMP + H2O <=> Deoxyuridine + Orthophosphate (R02102, EC 3.1.3.5). Catalysed by 5'-nucleotidase: Nitsa_0530; 5'/3'-nucleotidase: 5'-nucleotidase.
beta-D-Fructose 6-phosphate <=> alpha-D-Glucose 6-phosphate. alpha-D-Glucose 6-phosphate <=> beta-D-Fructose 6-phosphate (R02740, EC 5.3.1.9). Catalysed by glucose-6-phosphate isomerase: Nitsa_1007.
3-Oxoacyl-[acyl-carrier protein] <=> (3R)-3-Hydroxyacyl-[acyl-carrier protein]. (3R)-3-Hydroxyacyl-[acyl-carrier protein] + NADP+ <=> 3-Oxoacyl-[acyl-carrier protein] + NADPH + H+ (R02767, EC 1.1.1.100). Catalysed by 3-oxoacyl-[acyl-carrier protein] reductase: Nitsa_0489.
(3R)-3-Hydroxyacyl-[acyl-carrier protein] <=> trans-2,3-Dehydroacyl-[acyl-carrier protein]. (3R)-3-Hydroxyacyl-[acyl-carrier protein] <=> trans-2,3-Dehydroacyl-[acyl-carrier protein] + H2O (R10208, EC 4.2.1.59). Catalysed by 3-hydroxyacyl-[acyl-carrier-protein] dehydratase: Nitsa_1217.
UDP-N-acetylmuramoyl-L-alanine <=> UDP-N-acetylmuramoyl-L-alanyl-D-glutamate. ATP + UDP-N-acetylmuramoyl-L-alanine + D-Glutamate <=> ADP + Orthophosphate + UDP-N-acetylmuramoyl-L-alanyl-D-glutamate (R02783, EC 6.3.2.9). Catalysed by UDP-N-acetylmuramoylalanine--D-glutamate ligase: Nitsa_0486.
UDP-N-acetylmuramoyl-L-alanyl-gamma-D-glutamyl-L-lysine <=> UDPMurNAc(oyl-L-Ala-D-gamma-Glu-L-Lys-D-Ala-D-Ala). ATP + UDP-N-acetylmuramoyl-L-alanyl-gamma-D-glutamyl-L-lysine + D-Alanyl-D-alanine <=> ADP + Orthophosphate + UDPMurNAc(oyl-L-Ala-D-gamma-Glu-L-Lys-D-Ala-D-Ala) (R04573, EC 6.3.2.10). Catalysed by UDP-N-acetylmuramoyl-tripeptide--D-alanyl-D-alanine ligase: Nitsa_1454.
UDPMurNAc(oyl-L-Ala-D-gamma-Glu-L-Lys-D-Ala-D-Ala) <=> MurAc(oyl-L-Ala-D-gamma-Glu-L-Lys-D-Ala-D-Ala)-diphospho-undecaprenol. UDPMurNAc(oyl-L-Ala-D-gamma-Glu-L-Lys-D-Ala-D-Ala) + di-trans,poly-cis-Undecaprenyl phosphate <=> UMP + MurAc(oyl-L-Ala-D-gamma-Glu-L-Lys-D-Ala-D-Ala)-diphospho-undecaprenol (R05629, EC 2.7.8.13). Catalysed by phospho-N-acetylmuramoyl-pentapeptide-transferase: Nitsa_0487.
MurAc(oyl-L-Ala-D-gamma-Glu-L-Lys-D-Ala-D-Ala)-diphospho-undecaprenol <=> Undecaprenyl-diphospho-N-acetylmuramoyl-(N-acetylglucosamine)-L-alanyl-gamma-D-glutamyl-L-lysyl-D-alanyl-D-alanine. MurAc(oyl-L-Ala-D-gamma-Glu-L-Lys-D-Ala-D-Ala)-diphospho-undecaprenol + UDP-N-acetyl-alpha-D-glucosamine <=> Undecaprenyl-diphospho-N-acetylmuramoyl-(N-acetylglucosamine)-L-alanyl-gamma-D-glutamyl-L-lysyl-D-alanyl-D-alanine + UDP (R05662, EC 2.4.1.227). Catalysed by UDP-N-acetylglucosamine--N-acetylmuramyl-(pentapeptide) pyrophosphoryl-undecaprenol N-acetylglucosamine transferase: Nitsa_1578.
XTP <=> Xanthosine 5'-phosphate. XTP + H2O <=> Xanthosine 5'-phosphate + Diphosphate (R02720, EC 3.6.1.66). Catalysed by XTP/dITP diphosphohydrolase: Nitsa_1950.
Pantetheine <=> Pantetheine 4'-phosphate. ATP + Pantetheine <=> ADP + Pantetheine 4'-phosphate (R02971, EC 2.7.1.33). Catalysed by type III pantothenate kinase: Nitsa_0527.
UDP-N-acetylmuramoyl-L-alanine <=> UDP-N-acetylmuramate. ATP + UDP-N-acetylmuramate + L-Alanine <=> ADP + Orthophosphate + UDP-N-acetylmuramoyl-L-alanine (R03193, EC 6.3.2.8). Catalysed by UDP-N-acetylmuramate--alanine ligase: Nitsa_2007.
3'-AMP <=> Adenosine. 3'-AMP + H2O <=> Adenosine + Orthophosphate (R01562, EC 3.1.3.6). Catalysed by 5'/3'-nucleotidase: 5'-nucleotidase.
3'-UMP <=> Uridine. 3'-UMP + H2O <=> Uridine + Orthophosphate (R01877, EC 3.1.3.6). Catalysed by 5'/3'-nucleotidase: 5'-nucleotidase.
Carbamate <=> Carbamoyl phosphate. ATP + Carbamate <=> ADP + Carbamoyl phosphate (R01395, EC 6.3.5.5). Catalysed by carbamoyl-phosphate synthase large subunit: Nitsa_1222, Nitsa_1536; carbamoyl-phosphate synthase small subunit: Nitsa_1943.
D-Allose 6-phosphate <=> D-Allulose 6-phosphate (R09030, EC 5.3.1.6). Catalysed by ribose 5-phosphate isomerase B: Nitsa_1122.
Hydrogen selenide <=> Selenophosphoric acid. ATP + Hydrogen selenide + H2O <=> AMP + Selenophosphoric acid + Orthophosphate (R03595, EC 2.7.9.3). Catalysed by selenide, water dikinase: Nitsa_0309.
Selenophosphoric acid <=> L-Selenocysteinyl-tRNA(Sec). L-Seryl-tRNA(Sec) + Selenophosphoric acid <=> L-Selenocysteinyl-tRNA(Sec) + Orthophosphate (R08219, EC 2.9.1.1). Catalysed by L-seryl-tRNA(Ser) seleniumtransferase: Nitsa_1828.
Glutaminyl-tRNA <=> L-Glutamine. ATP + L-Glutamine + tRNA(Gln) <=> AMP + Diphosphate + Glutaminyl-tRNA (R03652, EC 6.1.1.18). Catalysed by glutaminyl-tRNA synthetase: Nitsa_2086.
Glutaminyl-tRNA <=> L-Glutamyl-tRNA(Gln). Glutaminyl-tRNA + L-Glutamate + Orthophosphate + ADP <=> L-Glutamyl-tRNA(Gln) + L-Glutamine + ATP + H2O (R03905, EC 6.3.5.7). Catalysed by aspartyl-tRNA(Asn)/glutamyl-tRNA(Gln) amidotransferase subunit A: Nitsa_1550; aspartyl-tRNA(Asn)/glutamyl-tRNA(Gln) amidotransferase subunit B: Nitsa_0707; aspartyl-tRNA(Asn)/glutamyl-tRNA(Gln) amidotransferase subunit C: Nitsa_1651.
3'-CMP <=> Cytidine. 3'-CMP + H2O <=> Cytidine + Orthophosphate (R02370, EC 3.1.3.6). Catalysed by 5'/3'-nucleotidase: 5'-nucleotidase.
L-Selenocystathionine <=> Selenohomocysteine. L-Selenocystathionine + H2O <=> Selenohomocysteine + Ammonia + Pyruvate (R04941, EC 4.4.1.13). Catalysed by cysteine-S-conjugate beta-lyase: Nitsa_2011.
Selenohomocysteine <=> L-Selenomethionine. Selenohomocysteine + 5-Methyltetrahydropteroyltri-L-glutamate <=> L-Selenomethionine + Tetrahydropteroyltri-L-glutamate (R09365, EC 2.1.1.13, 2.1.1.14). Catalysed by 5-methyltetrahydrofolate--homocysteine methyltransferase: Nitsa_0482; 5-methyltetrahydropteroyltriglutamate--homocysteine methyltransferase: Nitsa_1103.
L-Selenomethionine <=> Selenomethionyl-tRNA(Met). ATP + L-Selenomethionine + tRNA(Met) <=> AMP + Diphosphate + Selenomethionyl-tRNA(Met) (R04773, EC 6.1.1.10). Catalysed by methionyl-tRNA synthetase: Nitsa_1339.
Guanosine 3'-phosphate <=> Guanosine. Guanosine 3'-phosphate + H2O <=> Guanosine + Orthophosphate (R02148, EC 3.1.3.6). Catalysed by 5'/3'-nucleotidase: 5'-nucleotidase.
(S)-2-Aminobutanoate <=> 2-Oxobutanoate. (S)-2-Aminobutanoate + 2-Oxoglutarate <=> 2-Oxobutanoate + L-Glutamate (R10991, EC 2.6.1.42). Catalysed by branched-chain amino acid aminotransferase: Nitsa_0585.
H. pylori KDO2-lipid IVA <=> Stearoyl-KDO2-lipid IVA. Octadecanoyl-[acyl-carrier protein] + H. pylori KDO2-lipid IVA <=> Stearoyl-KDO2-lipid IVA + Acyl-carrier protein (R12193, EC 2.3.1.-). Catalysed by Kdo2-lipid IVA lauroyltransferase/acyltransferase: Nitsa_1390, Nitsa_1683.
Acyl-[acyl-carrier protein] <=> Acyl phosphate. Acyl-[acyl-carrier protein] + Orthophosphate <=> Acyl phosphate + Acyl-carrier protein (R12240, EC 2.3.1.274). Catalysed by phosphate acyltransferase: Nitsa_0303.
Acyl-[acyl-carrier protein] + Malonyl-[acyl-carrier protein] <=> 3-Oxoacyl-[acyl-carrier protein] + CO2 + Acyl-carrier protein (R02768, EC 2.3.1.179). Catalysed by 3-oxoacyl-[acyl-carrier-protein] synthase II: Nitsa_0524.

Other genes on the map
Nitsa_1939: cytochrome c oxidase, cbb3-type, subunit I [K00404; EC 7.1.1.9]
Nitsa_1938: cytochrome c oxidase, cbb3-type, subunit II [K00405]
Nitsa_1936: cytochrome c class I [K00406]
Nitsa_1937: cytochrome c oxidase, cbb3-type, CcoQ subunit [K00407]
Nitsa_1863: ubiquinol-cytochrome c reductase, iron-sulfur subunit [K00411; EC 7.1.1.8]
Nitsa_1862: Cytochrome b/b6 domain protein [K00412]
Nitsa_1861: cytochrome c class I [K00413]
Nitsa_0958: plasma-membrane proton-efflux P-type ATPase [K01535; EC 7.1.2.1]
Nitsa_0960: plasma-membrane proton-efflux P-type ATPase [K01535; EC 7.1.2.1]
Nitsa_0704: ATP synthase F0 subcomplex A subunit [K02108]
Nitsa_0442: H+transporting two-sector ATPase B/B' subunit [K02109]
Nitsa_0443: H+transporting two-sector ATPase B/B' subunit [K02109]
Nitsa_0462: ATP synthase F0 subcomplex C subunit [K02110]
Nitsa_0445: ATP synthase F1 subcomplex alpha subunit [K02111; EC 7.1.2.2, 7.2.2.1]
Nitsa_0447: ATP synthase F1 subcomplex beta subunit [K02112; EC 7.1.2.2, 7.2.2.1]
Nitsa_0444: H+transporting two-sector ATPase delta (OSCP) subunit [K02113]
Nitsa_0448: ATP synthase F1 subcomplex epsilon subunit [K02114]
Nitsa_0446: ATP synthase F1, gamma subunit [K02115]
Nitsa_1389: lipopolysaccharide heptosyltransferase I [K02841; EC 2.4.99.23]
Nitsa_1423: lipopolysaccharide heptosyltransferase II [K02843; EC 2.4.99.24]
Nitsa_1394: glycosyl transferase group 1 [K02844; EC 2.4.1.-]
Nitsa_1398: O-antigen polymerase [K02847; EC 2.4.99.26]
Nitsa_1395: lipopolysaccharide heptosyltransferase III [K02849; EC 2.4.99.25]
Nitsa_1580: Peptidoglycan glycosyltransferase [K03587; EC 3.4.16.4]
Nitsa_1570: penicillin-binding protein, 1A family [K05366; EC 2.4.99.28, 3.4.16.4]
Nitsa_0947: peptidoglycan glycosyltransferase [K05515; EC 3.4.16.4]
Nitsa_2010: D-alanyl-D-alaninecarboxypeptidase/D-alanyl-D-alanine-endopeptidase [K07259; EC 3.4.16.4, 3.4.21.-]
Nitsa_1481: cytochrome c class I [K08738]
Nitsa_1614: hypothetical protein [K08738]

The pathway described above: Metabolic pathways - Nitratifractor salsuginis
KEGG pathway nsa01100

Modules complete in this genome
Valine/isoleucine biosynthesis, pyruvate => valine / 2-oxobutanoate => isoleucine (M00019)
Cysteine biosynthesis, serine => cysteine (M00021)
Shikimate pathway, phosphoenolpyruvate + erythrose-4P => chorismate (M00022)
Tryptophan biosynthesis, chorismate => tryptophan (M00023)
Histidine biosynthesis, PRPP => histidine (M00026)
Ornithine biosynthesis, glutamate => ornithine (M00028)
Adenine ribonucleotide biosynthesis, IMP => ADP,ATP (M00049)
Guanine ribonucleotide biosynthesis, IMP => GDP,GTP (M00050)
Pyrimidine ribonucleotide biosynthesis, UMP => UDP/UTP,CDP/CTP (M00052)
Cytochrome c oxidase, cbb3-type (M00156)
Deoxyribonucleotide biosynthesis, ADP/GDP/CDP/UDP => dATP/dGTP/dCTP/dUTP (M00053)
beta-Oxidation, acyl-CoA synthesis (M00086)
CMP-KDO biosynthesis, ribulose-5P => CMP-KDO (M00063)
ADP-LDmanHep biosynthesis, sedoheptulose-7P => ADP-LDmanHep (M00064)
Formaldehyde assimilation, ribulose monophosphate pathway (M00345)
Citrate cycle, first carbon oxidation, oxaloacetate => 2-oxoglutarate (M00010)
Citrate cycle, second carbon oxidation, 2-oxoglutarate => oxaloacetate (M00011)
Glycolysis, core module involving three-carbon compounds (M00002)
Gluconeogenesis, oxaloacetate => fructose-6P (M00003)
PRPP biosynthesis, ribose-5P => PRPP (M00005)
NAD biosynthesis, aspartate => quinolinate => NAD (M00115)
Pantothenate biosynthesis, valine/L-aspartate => pantothenate (M00119)
Pentose phosphate pathway, non-oxidative phase, fructose-6P => ribose-5P (M00007)
Citrate cycle (TCA cycle, Krebs cycle) (M00009)
Proline biosynthesis, glutamate => proline (M00015)
Lysine biosynthesis, succinyl-DAP pathway, aspartate => lysine (M00016)
Threonine biosynthesis, aspartate => homoserine => threonine (M00018)
Coenzyme A biosynthesis, pantothenate => CoA (M00120)
Heme biosynthesis, plants and bacteria, glutamate => heme (M00121)
Biotin biosynthesis, pimeloyl-ACP/CoA => biotin (M00123)
Denitrification, nitrate => nitrogen (M00529)
Cytochrome bc1 complex respiratory unit (M00151)
Sulfur oxidation, SOX system, thiosulfate => sulfate (M00595)
Isoleucine biosynthesis, threonine => 2-oxobutanoate => isoleucine (M00570)
F-type ATPase, prokaryotes and chloroplasts (M00157)
Phosphate acetyltransferase-acetate kinase pathway, acetyl-CoA => acetate (M00579)
Leucine biosynthesis, 2-oxoisovalerate => 2-oxoisocaproate (M00432)
Fatty acid biosynthesis, initiation (M00082)
Fatty acid biosynthesis, elongation (M00083)
Pyruvate oxidation, pyruvate => acetyl-CoA (M00307)
Phosphatidylethanolamine (PE) biosynthesis, PA => PS => PE (M00093)
Arginine biosynthesis, ornithine => arginine (M00844)
dTDP-L-Rha biosynthesis, Glc-1P => dTDP-L-Rha (M00793)
Lipoic acid biosynthesis, plants and bacteria, octanoyl-ACP => dihydrolipoyl-E2/H (M00881)
Molybdenum cofactor biosynthesis, GTP => molybdenum cofactor (M00880)
Menaquinone biosynthesis, modified futalosine pathway (M00931)
UDP-GlcNAc biosynthesis, prokaryotes, Fru-6P => UDP-GlcNAc (M00909)
UDP-MurNAc biosynthesis, Fru-6P => UDP-MurNAc (M00995)
PreQ1 biosynthesis, GTP => 7-Aminomethyl-7-deazaguanine (M00988)

Related pathways
Glycolysis / Gluconeogenesis; Citrate cycle (TCA cycle); Pentose phosphate pathway; Pentose and glucuronate interconversions; Fructose and mannose metabolism; Galactose metabolism; Fatty acid biosynthesis; Fatty acid degradation; Mycolic acid biosynthesis; Secondary bile acid biosynthesis; Ubiquinone and other terpenoid-quinone biosynthesis; Oxidative phosphorylation; Arginine biosynthesis; Purine metabolism; Pyrimidine metabolism; Alanine, aspartate and glutamate metabolism; Glycine, serine and threonine metabolism; Monobactam biosynthesis; Cysteine and methionine metabolism; Valine, leucine and isoleucine degradation; Valine, leucine and isoleucine biosynthesis; Lysine biosynthesis; Lysine degradation; Arginine and proline metabolism; Carbapenem biosynthesis; Histidine metabolism; Tyrosine metabolism; Phenylalanine metabolism; Tryptophan metabolism; Phenylalanine, tyrosine and tryptophan biosynthesis; Novobiocin biosynthesis; beta-Alanine metabolism; Taurine and hypotaurine metabolism; Selenocompound metabolism; Cyanoamino acid metabolism; D-Amino acid metabolism; Glutathione metabolism; Starch and sucrose metabolism; Amino sugar and nucleotide sugar metabolism; Streptomycin biosynthesis; Polyketide sugar unit biosynthesis; Acarbose and validamycin biosynthesis; Lipopolysaccharide biosynthesis; O-Antigen nucleotide sugar biosynthesis; O-Antigen repeat unit biosynthesis; Exopolysaccharide biosynthesis; Peptidoglycan biosynthesis; Teichoic acid biosynthesis; Glycerolipid metabolism; Inositol phosphate metabolism; Glycerophospholipid metabolism; Pyruvate metabolism; Aminobenzoate degradation; Glyoxylate and dicarboxylate metabolism; Nitrotoluene degradation; Propanoate metabolism; Butanoate metabolism; C5-Branched dibasic acid metabolism; One carbon pool by folate; Methane metabolism; Carbon fixation by Calvin cycle; Other carbon fixation pathways; Thiamine metabolism; Riboflavin metabolism; Vitamin B6 metabolism; Nicotinate and nicotinamide metabolism; Pantothenate and CoA biosynthesis; Biotin metabolism; Lipoic acid metabolism; Folate biosynthesis; Porphyrin metabolism; Terpenoid backbone biosynthesis; Nitrogen metabolism; Sulfur metabolism; Biosynthesis of various antibiotics; Biosynthesis of various plant secondary metabolites
